reduced_model_S3 (LewisLabUCSD/iCHO3K): THIAMINE METABOLISM
Organism: an organism or community that the file does not name
5 reactions and 2 genes.

reaction | equation | compartment | EC | gene rule | PMID
thiamin pyrophosphatase, mitochondrial | h2o + thiamine diphosphate -> H+ + phosphate + thiamin monophosphate | mitochondrion | 3.6.1, 3.6.1.-, 3.6.1.15 | - | -
thiamin phosphatase | h2o + thiamin monophosphate -> phosphate + thiamin | cytosol | 3.1.3.2 | - | -
Thiamin pyrophosphokinase (EC 2.7.6.2) | atp c10h12n5o13p3 + thiamin -> amp c10h12n5o7p + H+ + thiamine diphosphate | cytosol | 2.7.6.2 | Tpk1 | -
thiamine-diphosphate kinase | atp c10h12n5o13p3 + thiamine diphosphate -> adp c10h12n5o10p2 + thiamin triphosphate c12h16n4o10p3s | cytosol | 2.7.4.15, 2.7.6.2 | - | -
thiamine-triphosphatase | h2o + thiamin triphosphate c12h16n4o10p3s -> H+ + phosphate + thiamine diphosphate | cytosol | 3.6.1.28 | Thtpa | -

Genes: Thtpa, Tpk1